One subsystem of L_lactis_NZ9000 (DriesClose/Validation-PaRMMoSaHN), a genome-scale metabolic model of an organism or community that the file does not name: 19 reactions and 1 gene.

1. Succinyl-CoA:acetyl-CoA C-acyltransferase, EC 2.3.1.9, 2.3.1.16
   CoA + 3-Oxoadipyl-CoA => Acetyl-CoA + Succinyl-CoA  (cytosol)
   Genes: KDHFCO_04870

2. acetyl-CoA:propanoyl-CoA 2-C-acetyltransferase, EC 2.3.1.9, 2.3.1.16
   Acetyl-CoA + Propionyl-CoA <=> CoA + 2-Methylacetoacetyl-CoA  (cytosol)
   Genes: KDHFCO_04870

3. butanoyl-CoA:acetyl-CoA C-butanoyltransferase, EC 2.3.1.9, 2.3.1.16
   Acetyl-CoA + Butyryl-CoA <=> CoA + 3-Oxohexanoyl-CoA  (cytosol)
   Genes: KDHFCO_04870

4. Octanoyl-CoA:acetyl-CoA C-acyltransferase, EC 2.3.1.9, 2.3.1.16
   Acetyl-CoA + Octanoyl-CoA <=> CoA + 3-Oxodecanoyl-CoA  (cytosol)
   Genes: KDHFCO_04870

5. myristoyl-CoA:acetylCoA C-myristoyltransferase, EC 2.3.1.9, 2.3.1.16
   Acetyl-CoA + Myristoyl-CoA <=> CoA + 3-Oxopalmitoyl-CoA  (cytosol)
   Genes: KDHFCO_04870

6. Decanoyl-CoA:acetyl-CoA C-acyltransferase, EC 2.3.1.9, 2.3.1.16
   Acetyl-CoA + Decanoyl-CoA <=> CoA + 3-Oxododecanoyl-CoA  (cytosol)
   Genes: KDHFCO_04870

7. Hexanoyl-CoA:acetyl-CoA C-acyltransferase, EC 2.3.1.9, 2.3.1.16
   Acetyl-CoA + Hexanoyl-CoA <=> CoA + 3-Oxooctanoyl-CoA  (cytosol)
   Genes: KDHFCO_04870

8. rxn03796, EC 2.3.1.9, 2.3.1.16
   CoA + Benzoyl acetyl-CoA <=> H+ + Acetyl-CoA + Benzoyl-CoA  (cytosol)
   Genes: KDHFCO_04870

9. Acyl-CoA:acetyl-CoA C-acyltransferase, EC 2.3.1.9, 2.3.1.16
   Acetyl-CoA + Acyl-CoA <=> CoA + 3-Oxoacyl-CoA  (cytosol)
   Genes: KDHFCO_04870

10. Lauroyl-CoA:acetyl-CoA C-acyltransferase, EC 2.3.1.9, 2.3.1.16
   Acetyl-CoA + Lauroyl-CoA <=> CoA + 3-Oxotetradecanoyl-CoA  (cytosol)
   Genes: KDHFCO_04870

11. rxn07681, EC 2.3.1.9, 2.3.1.16
   Acetyl-CoA + OPC6-CoA <=> CoA + 3-Oxo-OPC8-CoA  (cytosol)
   Genes: KDHFCO_04870

12. rxn07685, EC 2.3.1.9, 2.3.1.16
   Acetyl-CoA + OPC4-CoA <=> CoA + 3-Oxo-OPC6-CoA  (cytosol)
   Genes: KDHFCO_04870

13. rxn07689, EC 2.3.1.9, 2.3.1.16
   Acetyl-CoA + (+)-7-Isojasmonic acid CoA <=> CoA + 3-Oxo-OPC4-CoA  (cytosol)
   Genes: KDHFCO_04870

14. rxn07727, EC 2.3.1.9, 2.3.1.16
   Acetyl-CoA + (4Z,7Z,10Z,13Z,16Z,19Z)-Docosahexaenoyl-CoA <=> CoA + (6Z,9Z,12Z,15Z,18Z,21Z)-3-Oxotetracosahexa-6,9,12,15,18,21-enoyl-CoA  (cytosol)
   Genes: KDHFCO_04870

15. rxn07743, EC 2.3.1.9, 2.3.1.16
   Acetyl-CoA + (4Z,7Z,10Z,13Z,16Z)-Docosapentaenoyl-CoA <=> CoA + (6Z,9Z,12Z,15Z,18Z)-3-Oxotetracosapenta-6,9,12,15,18-enoyl-CoA  (cytosol)
   Genes: KDHFCO_04870

16. 7-methyl-3-oxo-6-octenoyl-CoA:acetyl-CoA C-acyltransferase, EC 2.3.1.9, 2.3.1.16
   CoA + 7-Methyl-3-oxo-6-octenoyl-CoA <=> Acetyl-CoA + 5-Methylhex-4-enoyl-CoA  (cytosol)
   Genes: KDHFCO_04870

17. 3-methylcrotonyl-CoA:acetyl-CoA C-acyltransferase, EC 2.3.1.9, 2.3.1.16
   CoA + 5-Methyl-3-oxo-4-hexenoyl-CoA <=> H+ + Acetyl-CoA + Dimethylacryloyl-CoA  (cytosol)
   Genes: KDHFCO_04870

18. acetyl-CoA C-acyltransferase, putative / 3-ketoacyl-CoA thiolase, putative, EC 2.3.1.9, 2.3.1.16
   CoA + 3alpha,7alpha-Dihydroxy-5beta-24-oxocholestanoyl-CoA => Propionyl-CoA + Chenodeoxyglycocholoyl-CoA  (cytosol)
   Genes: KDHFCO_04870

19. 3-ketoacyl-CoA thiolase, EC 2.3.1.9, 2.3.1.16
   CoA + 3-Oxostearoyl-CoA => H+ + Acetyl-CoA + Palmitoyl-CoA  (cytosol)
   Genes: KDHFCO_04870

Subsystem: (4Z,7Z,10Z,13Z,16Z)-docosapentaenoate biosynthesis (6-desaturase)